One subsystem of AGORA2 Escherichia coli O104 H4 str TY 2482, a genome-scale metabolic model of Escherichia coli O104 H4 str TY 2482, version 2.01: 24 reactions and 21 genes.

1. 4-amino-4-deoxychorismate synthase, EC 2.6.1.85
   chorismate + L-glutamine => 4-amino-4-deoxychorismate + L-glutamate  (cytosol)
   Genes: 1038844.18.1002_22.peg or 1038844.18.2763_21.peg

2. 4-aminobenzoate synthase, EC 4.1.3.38
   4-amino-4-deoxychorismate => 4-Aminobenzoate + H+ + Pyruvate  (cytosol)
   Genes: 1038844.18.148.peg

3. dihydropteroate synthase, EC 2.5.1.15
   2-Amino-4-hydroxy-6-hydroxymethyl-7,8-dihydropteridine + 4-Aminobenzoate => Dihydropteroate + H2O  (cytosol)
   Genes: ECTY_RS0111490

4. dihydrofolate synthase, EC 6.3.2.12
   ATP + Dihydropteroate + L-glutamate => ADP + 7,8-Dihydrofolate + H+ + phosphate  (cytosol)
   Genes: 1038844.18.1600_11_19.peg

5. dihydrofolate reductase, EC 1.5.1.3
   7,8-Dihydrofolate + NADP+ <=> Folate + NADPH  (cytosol)
   Genes: ECTY_RS0118115 or (ECTY_RS0126200 or ECTY_RS0110070)

6. Dihydrofolate Reductase, EC 1.5.1.3
   7,8-Dihydrofolate + H+ + NADPH <=> NADP+ + 5,6,7,8-Tetrahydrofolate  (cytosol)
   Genes: 1038844.18.4073_12.peg

7. TetrahydrofolateL-glutamate gamma-ligase (ADP-forming), EC 6.3.2.17
   ATP + L-glutamate + 5,6,7,8-Tetrahydrofolate => ADP + H+ + phosphate + Tetrahydrofolyl-[Glu](2)  (cytosol)
   Genes: 1038844.18.1600_11_19.peg

8. dihydropteroate synthase, EC 2.5.1.15
   2-Amino-4-hydroxy-6-hydroxymethyl-7,8-dihydropteridine diphosphate + 4-Aminobenzoate => Dihydropteroate + Diphosphate  (cytosol)
   Genes: 1038844.18.2603.peg or 1038844.18.3130.peg

9. Folylpolyglutamate Synthetase (10Fthf), EC 6.3.2.17
   10-Formyltetrahydrofolate + ATP + 4 L-glutamate => 10-formyltetrahydrofolate-[Glu](5) + ADP + 3 H2O + H+ + phosphate  (cytosol)
   Genes: ECTY_RS0122370 and ECTY_RS0122370

10. alkaline phosphatase (Dihydroneopterin), EC 3.1.3.1
   7,8-dihydroneopterin 3-triphosphate(4-) + 3 H2O => Dihydroneopterin + 2 H+ + 3 phosphate  (cytosol)
   Genes: ECTY_RS0124495

11. dihydroneopterin aldolase, EC 4.1.2.25
   Dihydroneopterin => 2-Amino-4-hydroxy-6-hydroxymethyl-7,8-dihydropteridine + glycolaldehyde  (cytosol)
   Genes: 1038844.18.2479_7.peg

12. 2-amino-4-hydroxy-6-hydroxymethyldihydropteridine diphosphokinase, EC 2.7.6.3
   2-Amino-4-hydroxy-6-hydroxymethyl-7,8-dihydropteridine + ATP => 2-Amino-4-hydroxy-6-hydroxymethyl-7,8-dihydropteridine diphosphate + AMP + H+  (cytosol)
   Genes: 1038844.18.4170.peg

13. Meso-diaminopimelate D-dehydrogenase, EC 1.4.1.16
   meso-2,6-Diaminoheptanedioate + H2O + NADP+ <=> H+ + L-2-Amino-6-oxopimelate + NADPH + Ammonium  (cytosol)
   Genes: 1038844.18.2140.peg

14. Dihydroneopterin triphosphate pyrophosphatase, EC 3.6.1.-
   7,8-dihydroneopterin 3-triphosphate(4-) + H2O => Dihydroneopterin monophosphate + H+ + Diphosphate  (cytosol)

15. Dihydroneopterin monophosphate dephosphorylase, EC 3.6.1.-
   Dihydroneopterin monophosphate + H2O => Dihydroneopterin + phosphate  (cytosol)

16. 5-Formethyltetrahydrofolate Cyclo-Ligase, EC 6.3.3.2
   5-formyltetrahydrofolate(2-) + ATP => ADP + 5,10-Methenyltetrahydrofolate + phosphate  (cytosol)
   Genes: ECTY_RS0103980

17. Methenyltetrahydrofolate Cyclohydrolase, EC 3.5.4.9
   H2O + 5,10-Methenyltetrahydrofolate <=> 10-Formyltetrahydrofolate + H+  (cytosol)
   Genes: ECTY_RS0113790 and ECTY_RS0113790

18. formyltetrahydrofolate deformylase, EC 3.5.1.10
   10-Formyltetrahydrofolate + H2O => Formate + H+ + 5,6,7,8-Tetrahydrofolate  (cytosol)
   Genes: ECTY_RS0106280

19. Methylenetetrahydrofolate Dehydrogenase (NADP), EC 1.5.1.5
   5,10-Methylenetetrahydrofolate + NADP+ <=> 5,10-Methenyltetrahydrofolate + NADPH  (cytosol)
   Genes: ECTY_RS0113790 and ECTY_RS0113790

20. methylenetetrahydrofolate reductase NADPH2, EC 1.5.1.20
   5-Methyltetrahydrofolate + NADP+ <=> 2 H+ + 5,10-Methylenetetrahydrofolate + NADPH  (cytosol)
   Genes: ECTY_RS0115960

21. GTP 7, 8-8, 9-Dihydrolase, EC 3.5.4.16
   GTP + H2O => Formamidopyrimidine nucleoside triphosphate  (cytosol)
   Genes: ECTY_RS0123125

22. Formamidopyrimidine Nucleoside Triphosphate 7, 8-8, 9-Dihydrolase, EC 3.5.4.16
   Formamidopyrimidine nucleoside triphosphate + H2O => 2,5-Diaminopyrimidine nucleoside triphosphate + Formate + H+  (cytosol)
   Genes: ECTY_RS0123125

23. GTP 7, 8-8, 9-Dihydrolase, EC 3.5.4.16
   2,5-Diaminopyrimidine nucleoside triphosphate => 2,5-Diamino-6-(5-triphosphoryl-3,4-trihydroxy-2-oxopentyl)- amino-4-oxopyrimidine  (cytosol)
   Genes: ECTY_RS0123125

24. 2-Amino-4-Hydroxy-6- (Erythro-1, 2, 3-Trihydroxypropyl) Dihydropteridine Triphosphate 7, 8-8, 9-Dihydrolase, EC 3.5.4.16
   7,8-dihydroneopterin 3-triphosphate(4-) + H2O => 2,5-Diamino-6-(5-triphosphoryl-3,4-trihydroxy-2-oxopentyl)- amino-4-oxopyrimidine  (cytosol)
   Genes: ECTY_RS0123125

Subsystem: Folate metabolism